# Cardiolipin Biosynthesis CL(8:0/i-12:0/15:0/i-18:0) (PW442917)

Organism: Mus musculus
Category: Metabolic
Propagated by homology from PW379992

## Description
Cardiolipin (CL) is an important component of the inner mitochondrial membrane where it constitutes about 20% of the total lipid composition. It is essential for the optimal function of numerous enzymes that are involved in mitochondrial energy metabolism (Wikipedia). Cardiolipin biosynthesis occurs mainly in the mitochondria, but there also exists an alternative synthesis route for CDP-diacylglycerol that takes place in the endoplasmic reticulum. This second route may supplement this pathway. All membrane-localized enzymes are coloured dark green in the image. First, dihydroxyacetone phosphate (or glycerone phosphate) from glycolysis is used by the cytosolic enzyme glycerol-3-phosphate dehydrogenase [NAD(+)] to synthesize sn-glycerol 3-phosphate. Second, the mitochondrial outer membrane enzyme glycerol-3-phosphate acyltransferase esterifies an acyl-group to the sn-1 position of sn-glycerol 3-phosphate to form 1-acyl-sn-glycerol 3-phosphate (lysophosphatidic acid or LPA). Third, the enzyme 1-acyl-sn-glycerol-3-phosphate acyltransferase converts LPA into phosphatidic acid (PA or 1,2-diacyl-sn-glycerol 3-phosphate) by esterifying an acyl-group to the sn-2 position of the glycerol backbone. PA is then transferred to the inner mitochondrial membrane to continue cardiolipin synthesis. Fourth, magnesium-dependent phosphatidate cytidylyltransferase catalyzes the conversion of PA into CDP-diacylglycerol. Fifth, CDP-diacylglycerol--glycerol-3-phosphate 3-phosphatidyltransferase synthesizes phosphatidylglycerophosphate (PGP). Sixth, phosphatidylglycerophosphatase and protein-tyrosine phosphatase dephosphorylates PGP to form phosphatidylglycerol (PG). Last, cardiolipin synthase catalyzes the synthesis of cardiolipin by transferring a phosphatidyl group from a second CDP-diacylglycerol to PG. It requires a divalent metal cation cofactor.

## Proteins
Glycerol-3-phosphate dehydrogenase [NAD(+)], cytoplasmic (Gpd1, P13707); Glycerol-3-phosphate dehydrogenase [NAD(+)], cytoplasmic (Gpd1, Q5DTS5); 1-Acyl-sn-glycerol-3-phosphate acyltransferase epsilon (Agpat5, Q9D1E8); 1-acyl-sn-glycerol-3-phosphate acyltransferase epsilon (Agpat5, Q8CGN6); Phosphatidate cytidylyltransferase 2 (Cds2, Q99L43); Phosphatidate cytidylyltransferase 2 (Cds2, Q6NSU1); CDP-diacylglycerol--glycerol-3-phosphate 3-phosphatidyltransferase, mitochondrial (Pgs1, Q8BHF7); CDP-diacylglycerol--glycerol-3-phosphate 3-phosphatidyltransferase, mitochondrial (Pgs1, Q8R4R7); Phosphatidylglycerophosphatase and protein-tyrosine phosphatase 1 (Ptpmt1, Q66GT5); Phosphatidylglycerophosphatase and protein-tyrosine phosphatase 1 (Ptpmt1, Q9D622); Glycerol-3-phosphate acyltransferase; Cardiolipin synthase

## Genes in the diagram
Gpam, Crls1

## Metabolites
Coenzyme A; Cytidine monophosphate; Cytidine triphosphate; Dihydroxyacetone phosphate; Glycerol 3-phosphate; Hydrogen Ion; Isododecanoyl-CoA; LysoPA(8:0/0:0); NAD; NADH; Octanoyl-CoA; PA(8:0/i-12:0); PG(16:0/16:0); Phosphate; Pyrophosphate; Water

## Reactions among these elements
1. Dihydroxyacetone phosphate + NADH => Glycerol 3-phosphate + NAD; catalysed by Glycerol-3-phosphate dehydrogenase [NAD(+)], cytoplasmic (Gpd1)
2. Octanoyl-CoA + Glycerol 3-phosphate => Coenzyme A + LysoPA(8:0/0:0); catalysed by Glycerol-3-phosphate acyltransferase (Gpam)
3. LysoPA(8:0/0:0) + Isododecanoyl-CoA => Coenzyme A + PA(8:0/i-12:0); catalysed by 1-Acyl-sn-glycerol-3-phosphate acyltransferase epsilon